Naphthalene degradation in Lactiplantibacillus plantarum
Subsystem of Lactobacillus plantarum strain Nizo2877 (Tjmoutinho/Lactobacillus), a genome-scale metabolic model of Lactiplantibacillus plantarum. It holds 7 reactions and 6 genes.
The model file names no subsystems; reactions are grouped by the subsystem or pathway that their identifiers have in BiGG, VMH, KEGG or MetaCyc, so a group may be only a fragment of its pathway.

1. rxn04723, EC 1.2.1.-
   H2O + NAD + 3-Methylsalicylaldehyde <-> NADH + 2 H+ + 3-Methylsalicylate  (cytosol)
   Genes: 1590_._155_._peg_._2109

2. (2-naphthyl)methanol:NAD+ oxidoreductase, EC 1.1.1.1
   NAD + (2-Naphthyl)methanol <-> NADH + H+ + 2-Naphthaldehyde  (cytosol)
   Genes: 1590_._155_._peg_._1003 or 1590_._155_._peg_._1163 or 1590_._155_._peg_._2675 or 1590_._155_._peg_._291 or 1590_._155_._peg_._592

3. rxn04737, EC 1.2.1.-
   H2O + NAD + 2-Naphthaldehyde <-> NADH + 2 H+ + 2-Naphthoic acid  (cytosol)
   Genes: 1590_._155_._peg_._2109

4. salicylaldehyde:NAD+ oxidoreductase, EC 1.2.1.-, 1.2.1.65
   H2O + NAD + Salicylaldehyde <-> NADH + 2 H+ + SALC  (cytosol)
   Genes: 1590_._155_._peg_._2109

5. 1-hydroxymethylnaphthalene:NAD+ oxidoreductase, EC 1.1.1.1
   NAD + 1-Naphthalenemethanol <-> NADH + H+ + 1-Naphthaldehyde  (cytosol)
   Genes: 1590_._155_._peg_._1003 or 1590_._155_._peg_._1163 or 1590_._155_._peg_._2675 or 1590_._155_._peg_._291 or 1590_._155_._peg_._592

6. rxn04727, EC 1.2.1.-
   H2O + NAD + 1-Naphthaldehyde <-> NADH + 2 H+ + 1-Naphthoic acid  (cytosol)
   Genes: 1590_._155_._peg_._2109

7. rxn04744, EC 1.2.1.-
   H2O + NAD + 4-Hydroxymethylsalicylaldehyde <-> NADH + 2 H+ + 4-Hydroxymethylsalicylate  (cytosol)
   Genes: 1590_._155_._peg_._2109

Genes: 1590_._155_._peg_._2109, 1590_._155_._peg_._1003, 1590_._155_._peg_._1163, 1590_._155_._peg_._2675, 1590_._155_._peg_._291, 1590_._155_._peg_._592